Streptomycin biosynthesis in Kosmotoga olearia TBF 19.5.1
Subsystem of KBase model GCF_000023325.1, a genome-scale metabolic model of Kosmotoga olearia TBF 19.5.1. It holds 7 reactions and 5 genes.
The model file names no subsystems; reactions are grouped by the subsystem or pathway that their identifiers have in BiGG, VMH, KEGG or MetaCyc, so a group may be only a fragment of its pathway.

reaction | equation | compartment | EC | gene rule | PMID
1D-myo-Inositol 3-phosphate phosphohydrolase | H2O + Inositol 3-phosphate → Phosphate + L-Inositol | cytosol | 3.1.3.25 | KOLE_RS10835 and KOLE_RS00865 and KOLE_RS07220 | -
myo-Inositol:NAD+ 2-oxidoreductase | NAD + L-Inositol ⇌ NADH + H+ + 2-Inosose | cytosol | 1.1.1.18 | KOLE_RS08275 | -
ATP:D-glucose 6-phosphotransferase | ATP + D-Glucose ⇌ ADP + H+ + D-glucose-6-phosphate | cytosol | 2.7.1.1, 2.7.1.2 | KOLE_RS09450 | -
dTTP:alpha-D-glucose-1-phosphate thymidylyltransferase | Glucose-1-phosphate + TTP → PPi + dTDPglucose | cytosol | 2.7.7.24 | - | -
dTDPglucose 4,6-hydro-lyase | dTDPglucose → H2O + dTDP-4-oxo-6-deoxy-D-glucose | cytosol | 4.2.1.46 | - | -
dTDP-4-dehydro-6-deoxy-D-glucose 3,5-epimerase | dTDP-4-oxo-6-deoxy-D-glucose → dTDP-4-oxo-L-rhamnose | cytosol | 5.1.3.13 | - | -
dTDP-6-deoxy-L-mannose:NADP+ 4-oxidoreductase | NADPH + H+ + dTDP-4-oxo-L-rhamnose → NADP + dTDP-rhamnose | cytosol | 1.1.1.133 | - | -

Genes: KOLE_RS08275, KOLE_RS10835, KOLE_RS00865, KOLE_RS07220, KOLE_RS09450